filtered-Reactions.tbl (DriesClose/Validation-PaRMMoSaHN): noradrenaline and adrenaline degradation
Organism: an organism or community that the file does not name
59 reactions and 8 genes.

reaction | equation | compartment | EC | gene rule | PMID
2,5-dioxopentanoate:NADP+ 5-oxidoreductase | H2O + NADP + 2,5-Dioxopentanoate <-> 2 H+ + 2-Oxoglutarate + NADPH | cytosol | 1.2.1.3, 1.1.1.70 | KDHFCO_12640 | -
Ethanol:NAD+ oxidoreductase | NAD + Ethanol <-> H+ + NADH + Acetaldehyde | cytosol | 1.1.1.1 | KDHFCO_12640 | -
Acetaldehyde:NAD+ oxidoreductase | H2O + NAD + Acetaldehyde -> 2 H+ + NADH + Acetate | cytosol | 1.2.1.3, 1.1.1.70 | KDHFCO_12640 | -
aldehyde dehydrogenase, putative / antiquitin, putative | H2O + NADP + Acetaldehyde -> 2 H+ + NADPH + Acetate | cytosol | 1.2.1.3, 1.1.1.70 | KDHFCO_12640 | -
3-aminopropanal:NAD+ oxidoreductase | 2 H+ + NADH + beta-Alanine <-> H2O + NAD + 3-Aminopropanal | cytosol | 1.2.1.3, 1.1.1.70 | KDHFCO_12640 | -
Glycerol:NAD+ oxidoreductase | NAD + Glycerol <-> H+ + NADH + D-Glyceraldehyde | cytosol | 1.1.1.1 | KDHFCO_01455 or KDHFCO_01865 or KDHFCO_06540 or KDHFCO_10675 or KDHFCO_12640 | -
D-Glyceraldehyde:NAD+ oxidoreductase | H2O + NAD + D-Glyceraldehyde -> 2 H+ + NADH + Glycerate | cytosol | 1.2.1.3, 1.1.1.70 | KDHFCO_12640 | -
4-Aminobutyraldehyde:NAD+ oxidoreductase | H2O + NADP + 4-Aminobutanal -> 2 H+ + NADPH + GABA | cytosol | 1.2.1.3, 1.1.1.70 | KDHFCO_12640 | -
Retinol:NAD+ oxidoreductase | NAD + Retinol <-> H+ + NADH + Retinal | cytosol | 1.1.1.1 | KDHFCO_12640 | -
Tryptamine:oxygen oxidoreductase(deaminating)(flavin-containing) | H2O + O2 + Tryptamine -> NH3 + H2O2 + Indoleacetaldehyde | cytosol | 1.4.3.4, 1.4.3.9 | KDHFCO_01180 or KDHFCO_08345 or KDHFCO_08350 | -
Indole-3-acetaldehyde:NAD+ oxidoreductase | H2O + NAD + Indoleacetaldehyde <-> 2 H+ + NADH + Indoleacetate | cytosol | 1.2.1.3, 1.1.1.70 | KDHFCO_12640 | -
Propane-1,3-diol:NAD+ 1-oxidoreductase | H+ + NADH + Propanal <-> NAD + Optal | cytosol | 1.1.1.1 | KDHFCO_12640 | -
Tyramine:oxygen oxidoreductase(deaminating)(flavin-containing) | H2O + O2 + Tyramine -> NH3 + H2O2 + 4-Hydroxyphenylacetaldehyde | cytosol | 1.4.3.4, 1.4.3.9 | KDHFCO_01180 or KDHFCO_08345 or KDHFCO_08350 | -
4-Hydroxyphenylethanol:NAD+ oxidoreductase | NAD + Tyrosol <-> H+ + NADH + 4-Hydroxyphenylacetaldehyde | cytosol | 1.1.1.1 | KDHFCO_12640 | -
Aminoacetone:oxygen oxidoreductase(deaminating)(flavin-containing) | H2O + O2 + Aminoacetone -> NH3 + H2O2 + 2-Oxopropanal | cytosol | 1.4.3.4, 1.4.3.9 | KDHFCO_01180 or KDHFCO_08345 or KDHFCO_08350 | -
ALDEHYDE DEHYDROGENASE | H2O + NAD + 2-Oxopropanal -> 2 H+ + Pyruvate + NADH | cytosol | 1.2.1.3, 1.1.1.70 | KDHFCO_12640 | -
4-[(1R)-2-Amino-1-hydroxyethyl]-1,2-benzenediol:oxygen oxidoreductase(deaminating)(flavin-containing) | H2O + O2 + Arterenol -> NH3 + H2O2 + 3,4-Dihydroxymandelaldehyde | cytosol | 1.4.3.4, 1.4.3.9 | KDHFCO_01180 or KDHFCO_08345 or KDHFCO_08350 | -
3,4-Dihydroxyphenylethyleneglycol:NAD+ oxidoreductase | NAD + 3,4-Dihydroxyphenylethyleneglycol <-> H+ + NADH + 3,4-Dihydroxymandelaldehyde | cytosol | 1.1.1.1 | KDHFCO_12640 | -
3,4-Dihydroxymandelaldehyde:NAD+ oxidoreductase | H2O + NAD + 3,4-Dihydroxymandelaldehyde <-> 2 H+ + NADH + Dihydroxymandelic acid | cytosol | 1.2.1.3, 1.1.1.70 | KDHFCO_12640 | -
4-aminobutanal:NAD+ 1-oxidoreductase | H2O + NAD + 4-Aminobutanal -> 2 H+ + NADH + GABA | cytosol | 1.2.1.3, 1.1.1.70 | KDHFCO_12640 | -
Phenylethylalcohol:NAD+ oxidoreductase | NAD + 2-phenylethanol <-> H+ + NADH + alpha-Tolualdehyde | cytosol | 1.1.1.1 | KDHFCO_12640 | -
Phenethylamine:oxygen oxidoreductase (deaminating) | H2O + O2 + Phenethylamine -> NH3 + H2O2 + alpha-Tolualdehyde | cytosol | 1.4.3.4, 1.4.3.9 | KDHFCO_01180 or KDHFCO_08345 or KDHFCO_08350 | -
5-Hydroxytryptamine:oxygen oxidoreductase(deaminating)(flavin-containing) | H2O + O2 + Serotonin -> NH3 + H2O2 + 5-Hydroxyindoleacetaldehyde | cytosol | 1.4.3.4, 1.4.3.9 | KDHFCO_01180 or KDHFCO_08345 or KDHFCO_08350 | -
5-Hydroxyindoleacetaldehyde:NAD+ oxidoreductase | H2O + NAD + 5-Hydroxyindoleacetaldehyde <-> 2 H+ + NADH + 5-Hydroxyindoleacetate | cytosol | 1.2.1.3, 1.1.1.70 | KDHFCO_12640 | -
4-[(1R)-1-Hydroxy-2-(methylamino)ethyl]-1,2-benzenediol:oxygen oxidoreductase(deaminating)(flavin-containing) | H2O + O2 + L-Adrenaline -> H2O2 + Methanamine + 3,4-Dihydroxymandelaldehyde | cytosol | 1.4.3.4, 1.4.3.9 | KDHFCO_01180 or KDHFCO_08345 or KDHFCO_08350 | -
2-Propyn-1-al:NAD+ oxidoreductase | H2O + NAD + 2-Propyn-1-al <-> 2 H+ + NADH + Propynoate | cytosol | 1.2.1.3, 1.1.1.70 | KDHFCO_12640 | -
D-Glucuronolactone:NAD+ oxidoreductase | 2 H2O + NAD + Glucurone -> 3 H+ + NADH + D-Glucarate | cytosol | 1.2.1.3, 1.1.1.70 | KDHFCO_12640 | -
4-Trimethylammoniobutanal:NAD+ 1-oxidoreductase | H2O + NAD + 4-Trimethylammoniobutanal <-> 2 H+ + NADH + gamma-butyrobetaine | cytosol | 1.2.1.3, 1.1.1.70 | KDHFCO_12640 | -
(S)-Methylmalonate semialdehyde:NAD+ oxidoreductase | H2O + NAD + 3-Oxo-2-methylpropanoate <-> 2 H+ + NADH + Methylmalonate | cytosol | 1.2.1.3, 1.1.1.70 | KDHFCO_12640 | -
N-Acetylputrescine:oxygen oxidoreductase(deaminating)(flavin-containing) | H2O + O2 + N-Acetylputrescine -> NH3 + H2O2 + N4-Acetylaminobutanal | cytosol | 1.4.3.4, 1.4.3.9 | KDHFCO_01180 or KDHFCO_08345 or KDHFCO_08350 | -
N4-Acetylaminobutanal:NAD+ oxidoreductase | H2O + NAD + N4-Acetylaminobutanal <-> 2 H+ + NADH + 4-Acetamidobutanoate | cytosol | 1.2.1.3, 1.1.1.70 | KDHFCO_12640 | -
Imidazole acetaldehyde:NAD+ oxidoreductase | H2O + NAD + Imidazole acetaldehyde <-> 2 H+ + NADH + 4-Imidazoleacetate | cytosol | 1.2.1.3, 1.1.1.70 | KDHFCO_12640 | -
4-(2-Aminoethyl)-1,2-benzenediol:oxygen oxidoreductase(deaminating)(flavin-containing) | H2O + O2 + Dopamine -> NH3 + H2O2 + Protocatechuatealdehyde | cytosol | 1.4.3.4, 1.4.3.9 | KDHFCO_01180 or KDHFCO_08345 or KDHFCO_08350 | -
3,4-Dihydroxyphenylacetaldehyde:NAD+ oxidoreductase | H2O + NAD + Protocatechuatealdehyde <-> 2 H+ + NADH + Homoprotocatechuate | cytosol | 1.2.1.3, 1.1.1.70 | KDHFCO_12640 | -
N-Methylhistamine:oxygen oxidoreductase (deaminating) (copper-containing) | H2O + O2 + 3-Methylhistamine -> NH3 + H2O2 + Methylimidazoleacetaldehyde | cytosol | 1.4.3.4, 1.4.3.9 | KDHFCO_01180 or KDHFCO_08345 or KDHFCO_08350 | -
rxn03282 | NAD + 5beta-Cholestane-3alpha,7alpha,26-triol <-> H+ + NADH + 3alpha,7alpha-Dihydroxy-5beta-cholestan-26-al | cytosol | 1.1.1.1 | KDHFCO_12640 | -
3alpha,7alpha-Dihydroxy-5beta-cholestan-26-al:NAD+ oxidoreductase | H2O + NAD + 3alpha,7alpha-Dihydroxy-5beta-cholestan-26-al <-> 2 H+ + NADH + 3alpha,7alpha-Dihydroxy-5beta-cholestanate | cytosol | 1.2.1.3, 1.1.1.70 | KDHFCO_12640 | -
3-Methoxytyramine:oxygen oxidoreductase (deaminating) (copper-containing) | H2O + O2 + 3-Methoxytyramine -> NH3 + H2O2 + 3-Methoxy-4-hydroxyphenylacetaldehyde | cytosol | 1.4.3.4, 1.4.3.9 | KDHFCO_01180 or KDHFCO_08345 or KDHFCO_08350 | -
L-Normetanephrine:oxygen oxidoreductase (deaminating) (copper-containing) | H2O + O2 + L-Normetanephrine -> NH3 + H2O2 + 3-Methoxy-4-hydroxyphenylglycolaldehyde | cytosol | 1.4.3.4, 1.4.3.9 | KDHFCO_01180 or KDHFCO_08345 or KDHFCO_08350 | -
3-Methoxy-4-hydroxyphenylglycolaldehyde:NAD+ oxidoreductase | H2O + NAD + 3-Methoxy-4-hydroxyphenylglycolaldehyde <-> 2 H+ + NADH + Vanillylmandelic acid | cytosol | 1.2.1.3, 1.1.1.70 | KDHFCO_12640 | -
L-Metanephrine:oxygen oxidoreductase (deaminating) (flavin-containing) | H2O + O2 + L-Metanephrine -> H2O2 + Methanamine + 3-Methoxy-4-hydroxyphenylglycolaldehyde | cytosol | 1.4.3.4, 1.4.3.9 | KDHFCO_01180 or KDHFCO_08345 or KDHFCO_08350 | -
3-Hydroxykynurenamine:oxygen oxidoreductase(deaminating)(flavin-containing) | O2 + 3-Hydroxykynurenamine -> NH3 + H2O2 + Quinoline-4,8-diol | cytosol | 1.4.3.4, 1.4.3.9 | KDHFCO_01180 or KDHFCO_08345 or KDHFCO_08350 | -
5-Hydroxykynurenamine:oxygen oxidoreductase(deaminating)(flavin-containing) | O2 + 5-Hydroxykynurenamine -> NH3 + H2O2 + Quinoline-4,6-diol | cytosol | 1.4.3.4, 1.4.3.9 | KDHFCO_01180 or KDHFCO_08345 or KDHFCO_08350 | -
Chloroacetaldehyde:NAD+ oxidoreductase | H2O + NAD + 2-Chloroethanal <-> 2 H+ + NADH + Chloroacetic acid | cytosol | 1.2.1.3, 1.1.1.70 | KDHFCO_12640 | -
3-Methylbutanol:NAD(P) oxidoreductase | NAD + Isoamyl alcohol <-> H+ + NADH + 3-Methylbutanal | cytosol | 1.1.1.1 | KDHFCO_12640 | -
Aldehyde:NAD+ oxidoreductase | H2O + NAD + Perillaldehyde <-> 2 H+ + NADH + Perillic acid | cytosol | 1.2.1.3, 1.1.1.70 | KDHFCO_12640 | -
1-hydroxymethylnaphthalene:NAD+ oxidoreductase | NAD + 1-Naphthalenemethanol <-> H+ + NADH + 1-Naphthaldehyde | cytosol | 1.1.1.1 | KDHFCO_12640 | -
(2-naphthyl)methanol:NAD+ oxidoreductase | NAD + (2-Naphthyl)methanol <-> H+ + NADH + 2-Naphthaldehyde | cytosol | 1.1.1.1 | KDHFCO_12640 | -
Trichloroethanol:NAD+ oxidoreductase | H+ + NADH + Chloral hydrate -> H2O + NAD + Trichloroethanol | cytosol | 1.1.1.1 | KDHFCO_12640 | -
1-octanal dehydrogenase (NAD+) | H2O + NAD + octanal <-> 2 H+ + NADH + octanoate | cytosol | 1.2.1.3, 1.1.1.70 | KDHFCO_12640 | -
alcophosphamide:NAD+ oxidoreductase | H+ + NADH + Aldophosphamide <-> NAD + Alcophosphamide | cytosol | 1.1.1.1 | KDHFCO_12640 | -
2-phenyl-1,3-propanediol monocarbamate:NAD+ oxidoreductase | NAD + 2-Phenyl-1,3-propanediol monocarbamate <-> H+ + NADH + 3-Carbamoyl-2-phenylpropionaldehyde | cytosol | 1.1.1.1 | KDHFCO_12640 | -
4-hydroxy-5-phenyltetrahydro-1,3-oxazin-2-one:NAD+ oxidoreductase | NAD + 4-Hydroxy-5-phenyltetrahydro-1,3-oxazin-2-one <-> H+ + NADH + 5-Phenyl-1,3-oxazinane-2,4-dione | cytosol | 1.1.1.1 | KDHFCO_12640 | -
didemethylcitalopram:oxygen oxidoreductase(deaminating)(flavin-containing) | H2O + O2 + Didemethylcitalopram -> NH3 + H2O2 + Citalopram aldehyde | cytosol | 1.4.3.4, 1.4.3.9 | KDHFCO_01180 or KDHFCO_08345 or KDHFCO_08350 | -
Citalopram:oxygen oxidoreductase(deaminating)(flavin-containing) | H2O + O2 + Citalopram -> H2O2 + Citalopram aldehyde + (CH3)2NH | cytosol | 1.4.3.4, 1.4.3.9 | KDHFCO_01180 or KDHFCO_08345 or KDHFCO_08350 | -
Demethylcitalopram:oxygen oxidoreductase(deaminating)(flavin-containing) | H2O + O2 + Demethylcitalopram -> H2O2 + Methanamine + Citalopram aldehyde | cytosol | 1.4.3.4, 1.4.3.9 | KDHFCO_01180 or KDHFCO_08345 or KDHFCO_08350 | -
trans-3-Chloro-2-propene-1-ol:NAD+ oxidoreductase | NAD + trans-3-Chloro-2-propene-1-ol <-> H+ + NADH + 3-Chloroallyl aldehyde | cytosol | 1.1.1.1 | KDHFCO_12640 | -
cis-3-Chloro-2-propene-1-ol:NAD+ oxidoreductase | NAD + cis-3-Chloro-2-propene-1-ol <-> H+ + NADH + cis-3-Chloroallyl aldehyde | cytosol | 1.1.1.1 | KDHFCO_12640 | -
3-Butyn-1-al:NAD+ oxidoreductase | H2O + NAD + 3-Butyn-1-al <-> 2 H+ + NADH + 3-Butynoate | cytosol | 1.2.1.3, 1.1.1.70 | KDHFCO_12640 | -